Pathway: Flagellar assembly - Yersinia pestis Antiqua (biovar Antiqua)
KEGG pathway ypa02040
Organism: Yersinia pestis Antiqua (biovar Antiqua) (Prokaryotes > Bacteria > Enterobacteria > Yersinia)
Derived from the reference map by orthology, which does not show that the pathway is active here.
Class: Cellular Processes > Cell motility

[Genes]
- YPA_1207: flagellar hook-basal body complex protein FliE [K02408]
- YPA_3079: putative flagellar hook-basal body complex protein [K02408]
- YPA_1206: flagellar M-ring protein [K02409]
- YPA_3078: putative flagellar M-ring protein [K02409]
- YPA_1205: flagellar motor switch protein FliG [K02410]
- YPA_3074: puative flagellar motor switch protein [K02410]
- YPA_1204: flagellar assembly protein FliH [K02411]
- YPA_3073: putative flagellar assembly protein [K02411]
- YPA_1203: flagellum-specific ATP synthase [K02412; EC 7.4.2.8]
- YPA_3072: putative flagellum-specific ATP synthase [K02412; EC 7.4.2.8]
- YPA_1202: flagellar protein FliJ [K02413]
- YPA_1201: flagellar hook-length control protein FliK [K02414]
- YPA_3047: putative flagellar hook-length control protein [K02414]
- YPA_1200: flagellar protein FliL [K02415]
- YPA_3046: putative flagellar biogenesis protein [K02415]
- YPA_1199: flagellar motor switch protein FliM [K02416]
- YPA_3081: putative flagellar motor switch protein [K02416]
- YPA_3082: flagellar motor switch protein [K02416]
- YPA_1198: flagellar motor switch protein FliN [K02417]
- YPA_3083: flagellar switch protein [K02417]
- YPA_1197: flagellar protein FliO [K02418]
- YPA_1196: flagellar biosynthetic protein FliP [K02419]
- YPA_3084: putative flagellar assembly protein [K02419]
- YPA_1195: flagellar biosynthetic protein FliQ [K02420]
- YPA_3085: putative flagellar assembly protein [K02420]
- YPA_1194: flagellar biosynthetic protein FliR [K02421]
- YPA_3086: putative flagellar assembly protein [K02421]
- YPA_1167: flagellar protein FlhE precursor [K03516]
- YPA_1165: flagellar biosynthesis protein FlhA [K02400]
- YPA_3088: hypothetical protein [K02400]
- YPA_1164: flagellar biosynthetic protein FlhB [K02401]
- YPA_3087: putative flagellar assembly protein [K02401]
- YPA_1173: flagella basal body P-ring formation protein FlgA [K02386]
- YPA_3068: putative flagella basal body P-ring formation protein [K02386]
- YPA_1174: flagellar basal-body rod protein FlgB [K02387]
- YPA_3067: putative flagellar basal-body rod protein [K02387]
- YPA_1175: flagellar basal-body rod protein FlgC [K02388]
- YPA_3066: putative flagellar basal-body rod protein [K02388]
- YPA_1176: basal-body rod modification protein FlgD [K02389]
- YPA_3065: putative basal-body rod modification protein [K02389]
- YPA_1177: flagellar hook protein FlgE [K02390]
- YPA_3064: putative flagellar hook protein [K02390]
- YPA_1178: flagellar basal-body rod protein FlgF [K02391]
- YPA_3063: hypothetical protein [K02391]
- YPA_1179: flagellar basal-body rod protein FlgG [K02392]
- YPA_3062: putative flagellar basal-body rod protein [K02392]
- YPA_1180: flagellar L-ring protein precursor [K02393]
- YPA_3061: putative flagellar L-ring protein [K02393]
- YPA_1181: flagellar P-ring protein precursor [K02394]
- YPA_3060: putative flagellar P-ring protein [K02394]
- YPA_1182: flagellar protein FlgJ [K02395]
- YPA_3059: putative flagellar protein [K02395]
- YPA_1183: flagellar hook-associated protein 1 [K02396]
- YPA_3058: putative flagellar hook-associated protein [K02396]
- YPA_1184: flagellar hook-associated protein 3 [K02397]
- YPA_3057: putative flagellar hook-associated protein [K02397]
- YPA_1218: thermoregulated motility protein [K02406]
- YPA_3051: putative flagellin [K02406]
- YPA_3052: putative flagellin [K02406]
- YPA_3053: putative flagellin [K02406]
- YPA_1217: flagellar hook-associated protein 2 [K02407]
- YPA_3050: putative flagellar hook-associated protein [K02407]
- YPA_1216: flagellar protein FliS [K02422]
- YPA_3049: putative flagellar protein [K02422]
- YPA_1215: FliT [K02423]
- YPA_1857: chemotaxis MotA protein [K02556]
- YPA_3044: putative flagellar motor transmembrane channel protein [K02556]
- YPA_1856: chemotaxis MotB protein [K02557]
- YPA_3043: putative chemotaxis membrane protein [K02557]
- YPA_1172: negative regulator of flagellin synthesis [K02398]
- YPA_3069: putative flagellar regulatory protein [K02398]
- YPA_1171: flagella synthesis protein FlgN [K02399]
- YPA_3070: hypothetical protein [K02399]
- YPA_1222: putative cystine-binding periplasmic protein [K02424]
- YPA_1220: putative alternative sigma factor regulatory protein [K02425]
- YPA_3147: RNA polymerase sigma factor RpoD [K03086]
- YPA_1859: hypothetical protein [K02403]
- YPA_1858: flagellum biosynthesis transcription activator [K02402]
- YPA_3721: RNA polymerase sigma-54 factor [K03092]
- YPA_1219: RNA polymerase sigma factor for flagellar operon [K02405]
- YPA_3045: putative RNA polymerase sigma factor for flagellar operon [K02405]
